Pathway: C5-Branched dibasic acid metabolism - Asticcacaulis sp. MM231
KEGG pathway astm00660
Organism: Asticcacaulis sp. MM231 (Prokaryotes > Bacteria > Alphaproteobacteria > Asticcacaulis)
Derived from the reference map by orthology, which does not show that the pathway is active here.
Only part of this genome's gene assignments is listed here.
Class: Metabolism > Carbohydrate metabolism

[Isoleucine biosynthesis, pyruvate => 2-oxobutanoate (module M00535, partly present)]
1) Pyruvate => (R)-2-Methylmalate. Reaction R07399.
2) (R)-2-Methylmalate <=> 2-Methylmaleate. (R)-2-Methylmalate <=> 2-Methylmaleate + H2O (R03896, EC 4.2.1.35). Catalysed by 3-isopropylmalate/(R)-2-methylmalate dehydratase large subunit: leuC (MMA231_00660); 3-isopropylmalate/(R)-2-methylmalate dehydratase small subunit: leuD1 (MMA231_00659).
3) 2-Methylmaleate <=> D-erythro-3-Methylmalate. 2-Methylmaleate + H2O <=> D-erythro-3-Methylmalate (R03898, EC 4.2.1.35). Catalysed by 3-isopropylmalate/(R)-2-methylmalate dehydratase large subunit: leuC; 3-isopropylmalate/(R)-2-methylmalate dehydratase small subunit: leuD1.
4) D-erythro-3-Methylmalate <=> 2-Oxobutanoate. 2-Oxobutanoate + CO2 + NADH + H+ <=> D-erythro-3-Methylmalate + NAD+ (R00994, EC 1.1.1.85). Catalysed by 3-isopropylmalate dehydrogenase: leuB (MMA231_00658).

[Further reactions]
  Pyruvate => (S)-2-Acetolactate. (S)-2-Acetolactate + CO2 <=> 2 Pyruvate (R00226, EC 2.2.1.6). Catalysed by acetolactate synthase I/II/III large subunit: ilvG_1 (MMA231_00663), ilvG_2 (MMA231_02742).
  Itaconate <=> Itaconyl-CoA. ATP + Itaconate + CoA <=> ADP + Orthophosphate + Itaconyl-CoA (R02404, EC 6.2.1.5). Catalysed by succinyl-CoA synthetase alpha subunit: sucD (MMA231_00034); succinyl-CoA synthetase beta subunit: sucC (MMA231_00033).
